# Gluconeogenesis from L-Malic Acid (SMP0399067)

Organism: Lautropia mirabilis ATCC 51599
Category: Metabolite Pathway / Metabolic
Propagated by homology from SMP0000839

## Summary
Gluconeogenesis from L-malic acid starts from the introduction of L-malic acid into cytoplasm either through a C4 dicarboxylate / orotate:H+ symporter or a dicarboxylate transporter (succinic acid antiporter). L-malic acid is then metabolized through 3 possible ways: NAD driven malate dehydrogenase resulting in oxalacetic acid, NADP driven malate dehydrogenase B resulting pyruvic acid or malate dehydrogenase, NAD-requiring resulting in pyruvic acid. Oxalacetic acid is processed by phosphoenolpyruvate carboxykinase (ATP driven) while pyruvic acid is processed by phosphoenolpyruvate synthetase resulting in phosphoenolpyruvic acid. This compound is dehydrated by enolase resulting in an 2-phosphoglyceric acid which is then isomerized by 2,3-bisphosphoglycerate-independent phosphoglycerate mutase resulting in a 3-phosphoglyceric acid which is phosphorylated by an ATP driven phosphoglycerate kinase resulting in a glyceric acid 1,3-biphosphate. This compound undergoes an NADH driven glyceraldehyde 3-phosphate dehydrogenase reaction resulting in a D-Glyceraldehyde 3-phosphate which is first isomerized into dihydroxyacetone phosphate through an triosephosphate isomerase. D-glyceraldehyde 3-phosphate and Dihydroxyacetone phosphate react through a fructose biphosphate aldolase protein complex resulting in a fructose 1,6-biphosphate. Fructose 1,6-biphosphateis is metabolized by a fructose-1,6-bisphosphatase resulting in a Beta-D-fructofuranose 6-phosphate which is then isomerized into a Beta-D-glucose 6-phosphate through a glucose-6-phosphate isomerase.